Alanine and aspartate metabolism in Pseudomonas putida S12
Subsystem of AGORA2 Pseudomonas putida S12, a genome-scale metabolic model of Pseudomonas putida S12, version 2.01. It holds 10 reactions and 30 genes.
Reactions are grouped by the subsystem they have in other AGORA2 strains.

reaction | equation | compartment | EC | gene rule | PMID
ALAR: Alanine Racemase | L-alanine <-> D-alanine | cytoplasm | 5.1.1.1 | 1215087.3.945.peg or 1215087.3.3842.peg | -
ALAALA: D-alanine--D-alanine ligase (EC 6.3.2.4) | 2 D-alanine + ATP -> ADP + D-Alanyl-D-alanine + H+ + phosphate | cytoplasm | 6.3.2.4 | - | -
DAAD: D-Amino acid dehydrogenase | D-alanine + FAD + H2O -> FADH2 + Ammonium + Pyruvate | cytoplasm | 1.4.99.1 | RPPX_RS10140 or RPPX_RS01690 or RPPX_RS20395 | -
L_ALAOPAT: ala-L[c]:3-oxopropanoate aminotransferase | 2-methyl-3-oxopropanoate + L-alanine <-> (S)-3-aminoisobutyric acid + Pyruvate | cytoplasm | 2.6.1.18 | RPPX_RS20160 or RPPX_RS06225 or RPPX_RS18240 or RPPX_RS10575 | -
ARGSL: Argininosuccinate Lyase | N(omega)-(L-Arginino)succinate <-> L-arginine + Fumarate | cytoplasm | 4.3.2.1 | 1215087.3.2900_26.peg or 1215087.3.3655_25.peg or 1215087.3.5726_26.peg | -
ARGSS: Argininosuccinate Synthase | L-aspartate + ATP + L-citrulline -> AMP + N(omega)-(L-Arginino)succinate + H+ + Diphosphate | cytoplasm | 6.3.4.5 | 1215087.3.3518_23.peg | -
ASNS1: Asparagine Synthase (Glutamine-Hydrolysing) | L-aspartate + ATP + L-glutamine + H2O -> AMP + L-asparagine + L-glutamate + H+ + Diphosphate | cytoplasm | 6.3.5.4 | 1215087.3.1802_11.peg | -
r0127: L-Asparagine Amidohydrolase / Cyanoamino Acid Metabolism / Nitrogen Metabolism Ec:3.5.1.1 Ec:3.5.1.38 | L-asparagine + H2O -> L-aspartate + Ammonium | cytoplasm | 3.5.1.38 | 1215087.3.4693_15.peg or 1215087.3.4852_15.peg or 1215087.3.5597_16.peg | -
ASPT: L-aspartase | L-aspartate -> Fumarate + Ammonium | cytoplasm | 4.3.1.1 | RPPX_RS09810 | -
ASPTA: Aspartate Transaminase | 2-Oxoglutarate + L-aspartate <-> L-glutamate + Oxaloacetate | cytoplasm | 2.6.1.1 | 1215087.3.1060.peg or 1215087.3.2049.peg or 1215087.3.2495.peg or 1215087.3.2809.peg or 1215087.3.3538.peg or 1215087.3.3841.peg or 1215087.3.3872.peg or 1215087.3.406.peg or 1215087.3.4247.peg or 1215087.3.5588.peg or 1215087.3.761.peg or 1215087.3.939.peg | -

Genes: 1215087.3.945.peg, 1215087.3.3842.peg, 1215087.3.2900_26.peg, 1215087.3.3655_25.peg, 1215087.3.5726_26.peg, 1215087.3.3518_23.peg, 1215087.3.1802_11.peg, RPPX_RS09810, 1215087.3.1060.peg, 1215087.3.2049.peg, 1215087.3.2495.peg, 1215087.3.2809.peg, 1215087.3.3538.peg, 1215087.3.3841.peg, 1215087.3.3872.peg, 1215087.3.406.peg, 1215087.3.4247.peg, 1215087.3.5588.peg, 1215087.3.761.peg, 1215087.3.939.peg, RPPX_RS10140, RPPX_RS01690, RPPX_RS20395, RPPX_RS20160, RPPX_RS06225, RPPX_RS18240, RPPX_RS10575, 1215087.3.4693_15.peg, 1215087.3.4852_15.peg, 1215087.3.5597_16.peg